Murein Biosynthesis in an organism or community that the file does not name
Subsystem of 121 (SBRG/bigg_models), a genome-scale metabolic model of an organism or community that the file does not name. It holds 15 reactions and 10 genes.

- 2 Undecaprenyl-diphospho-N-acetylmuramoyl-(N-acetylglucosamine)-L-ala-D-glu-meso-2,6-diaminopimeloyl-D-ala-D-ala [cytosol] -> two linked disacharide pentapeptide murein units (uncrosslinked, middle of chain) [periplasm] + 2 Undecaprenyl diphosphate [cytosol] + 2 H+ [cytosol]. Murein polymerizing transglycosylase, encoded by (E2348C_3640 and E2348C_1159) or (E2348C_0152 and E2348C_1159) or (E2348C_1159 and E2348C_2802).
- two linked disacharide pentapeptide murein units (uncrosslinked, middle of chain) -> two disacharide linked murein units, pentapeptide crosslinked tetrapeptide (A2pm->D-ala) (middle of chain) + D-Alanine in the periplasm. Murein crosslinking transpeptidase 1A:(A2pm->D-ala) (periplasm), encoded by E2348C_0089 or E2348C_0535 or E2348C_0152 or E2348C_3640.
- two disacharide linked murein units, pentapeptide crosslinked tetrapeptide (A2pm->D-ala) (middle of chain) + H2O -> two disacharide linked murein units, tetrapeptide corsslinked tetrapeptide (A2pm->D-ala) (middle of chain) + D-Alanine in the periplasm. Murein D,D-carboxypeptidase (murein5px4p) (periplasm) (EC 3.4.16.4), encoded by E2348C_0532 or E2348C_3461 or E2348C_0790 or E2348C_2152.
- two disacharide linked murein units, pentapeptide crosslinked tetrapeptide (A2pm->D-ala) (middle of chain) + H2O -> two disacharide linked murein units, tripeptide crosslinked tetrapeptide (A2pm->D-ala) (middle of chain) + D-Alanyl-D-alanine in the periplasm. Murein L,D-carboxypeptidase (murein5px4p) (periplasm) (EC 3.4.17.13), no gene assigned.
- two linked disacharide pentapeptide murein units (uncrosslinked, middle of chain) -> D-Alanyl-D-alanine + two disacharide linked murein units, pentapeptide corsslinked tripeptide (A2pm->A2pm) (middle of chain) in the periplasm. Murein crosslinking transpeptidase 1B:(A2pm->A2pm) (periplasm), encoded by E2348C_0152 or E2348C_3640.
- two disacharide linked murein units, pentapeptide corsslinked tripeptide (A2pm->A2pm) (middle of chain) + H2O -> D-Alanyl-D-alanine + two disacharide linked murein units, tripeptide crosslinked tripeptide (A2pm->A2pm) (middle of chain) in the periplasm. Murein L,D-carboxypeptidase (murein5px3p) (periplasm) (EC 3.4.17.13), no gene assigned.
- H2O + two linked disacharide pentapeptide murein units (uncrosslinked, middle of chain) -> two linked disacharide pentapeptide and tetrapeptide murein units (uncrosslinked, middle of chain) + D-Alanine in the periplasm. Murein D,D-carboxypeptidase (murein5p5p) (periplasm) (EC 3.4.16.4), encoded by E2348C_0532 or E2348C_3461 or E2348C_0790 or E2348C_2152.
- H2O + two linked disacharide pentapeptide and tetrapeptide murein units (uncrosslinked, middle of chain) -> two linked disacharide tetrapeptide murein units (uncrosslinked, middle of chain) + D-Alanine in the periplasm. Murein D,D-carboxypeptidase (murein5p4p) (periplasm) (EC 3.4.16.4), encoded by E2348C_0532 or E2348C_3461 or E2348C_0790 or E2348C_2152.
- H2O + two linked disacharide tetrapeptide murein units (uncrosslinked, middle of chain) -> D-Alanine + two linked disacharide tetrapeptide and tripeptide murein units (uncrosslinked, middle of chain) in the periplasm. Murein L,D-carboxypeptidase (murein4p4p) (periplasm) (EC 3.4.17.13), no gene assigned.
- two linked disacharide tetrapeptide and tripeptide murein units (uncrosslinked, middle of chain) + H2O -> D-Alanine + two linked disacharide tripeptide murein units (uncrosslinked, middle of chain) in the periplasm. Murein L,D-carboxypeptidase (murein4p3p) (periplasm) (EC 3.4.17.13), no gene assigned.
- H2O + two linked disacharide pentapeptide murein units (uncrosslinked, middle of chain) -> two linked disacharide pentapeptide and tripeptide murein units (uncrosslinked, middle of chain) + D-Alanyl-D-alanine in the periplasm. Murein L,D-carboxypeptidase (murein5p5p) (periplasm) (EC 3.4.17.13), no gene assigned.
- two linked disacharide pentapeptide and tripeptide murein units (uncrosslinked, middle of chain) + H2O -> two linked disacharide tetrapeptide and tripeptide murein units (uncrosslinked, middle of chain) + D-Alanine in the periplasm. Murein D,D-carboxypeptidase (murein5p3p) (periplasm) (EC 3.4.16.4), encoded by E2348C_0532 or E2348C_3461 or E2348C_0790 or E2348C_2152.
- two linked disacharide pentapeptide murein units (uncrosslinked, middle of chain) [periplasm] + Undecaprenyl-diphospho-N-acetylmuramoyl-(N-acetylglucosamine)-L-ala-D-glu-meso-2,6-diaminopimeloyl-D-ala-D-ala [cytosol] -> three linked disacharide pentapeptide murein units (uncrosslinked, middle of chain) [periplasm] + H+ [cytosol] + Undecaprenyl diphosphate [cytosol]. Murein polymerizing transglycosylase 2 (three linked units), encoded by (E2348C_3640 and E2348C_1159) or (E2348C_0152 and E2348C_1159) or (E2348C_1159 and E2348C_2802).
- three linked disacharide pentapeptide murein units (uncrosslinked, middle of chain) -> 2 D-Alanine + three disacharide linked murein units (pentapeptide crosslinked tetrapeptide (A2pm->D-ala) tetrapeptide corsslinked tetrapeptide (A2pm->D-ala)) (middle of chain) in the periplasm. Murein crosslinking transpeptidase 1A:(A2pm->D-ala) (periplasm), encoded by E2348C_0089 or E2348C_0535 or E2348C_3640 or E2348C_0152.
- H2O + three disacharide linked murein units (pentapeptide crosslinked tetrapeptide (A2pm->D-ala) tetrapeptide corsslinked tetrapeptide (A2pm->D-ala)) (middle of chain) -> three disacharide linked murein units (tetrapeptide crosslinked tetrapeptide (A2pm->D-ala) & tetrapeptide corsslinked tetrapeptide (A2pm->D-ala)) (middle of chain) + D-Alanine in the periplasm. Murein D,D-carboxypeptidase (murein5px4px4p) (periplasm) (EC 3.4.16.4), encoded by E2348C_0532 or E2348C_3461 or E2348C_0790 or E2348C_2152.

Genes: E2348C_0089, E2348C_0535, E2348C_0152, E2348C_3640, E2348C_0532, E2348C_3461, E2348C_0790, E2348C_2152, E2348C_1159, E2348C_2802